Starch and sucrose metabolism in Methanococcoides burtonii (strain DSM 6242)
Subsystem of Path2Models BMID000000141503, a genome-scale metabolic model of Methanococcoides burtonii (strain DSM 6242). It holds 8 reactions and 14 genes.
The model assigns no subsystems; reactions are grouped by the KEGG pathway of their KEGG reaction, so a group may be only a fragment of its pathway. Arrows are two-way because the pipeline did not curate directions.

1. alpha-D-Glucose 6-phosphate ketol-isomerase, EC 5.3.1.9
   beta-D-fructofuranose 6-phosphate(2-) <=> alpha-D-glucose 6-phosphate(2-)  (intracellular)
   Genes: MBUR_RS07745 or MetaCyc_GHBZ_1531_MONOMER
   KEGG R02740

2. alpha-D-Glucose 1-phosphate 1,6-phosphomutase, EC 5.4.2.10, 5.4.2.2, 5.4.2.5, 5.4.2.6, 5.4.2.8
   alpha-D-glucose 6-phosphate(2-) <=> alpha-D-glucose 1-phosphate(2-)  (intracellular)
   Genes: glmM or MetaCyc_GHBZ_2384_MONOMER
   KEGG R00959

3. UTP:alpha-D-glucose-1-phosphate uridylyltransferase, EC 2.7.7.9
   H(+) + diphosphate(3-) + UDP-D-glucose(2-) <=> H(+) + UTP (3-) + alpha-D-glucose 1-phosphate(2-)  (intracellular)
   Genes: galU or MetaCyc_GHBZ_1643_MONOMER
   KEGG R00289

4. ATP:alpha-D-glucose 6-phosphotransferase, EC 2.7.1.1, 2.7.1.2
   H(+) + alpha-D-glucose 6-phosphate(2-) + ADP <=> ATP + alpha-D-glucose  (intracellular)
   Genes: MBUR_RS06890 or pfkC
   KEGG R01786

5. alpha-D-Glucose 6-phosphate phosphohydrolase, EC 3.1.3.9
   H2O + alpha-D-glucose 6-phosphate(2-) <=> phosphate + alpha-D-glucose  (intracellular)
   Genes: MBUR_RS06890 or pfkC
   KEGG R01788

6. UDP-glucose:NAD+ 6-oxidoreductase, EC 1.1.1.22
   H2O + UDP-D-glucose(2-) + 2 NAD(+) <=> 3 H(+) + 2 NADH(2-) + UDP-alpha-D-glucuronate(3-)  (intracellular)
   Genes: MBUR_RS09295 or MetaCyc_GHBZ_2066_MONOMER or MetaCyc_GHBZ_1832_MONOMER
   KEGG R00286

7. 1,4-(1,3;1,4)-beta-D-Glucan 4-glucanohydrolase, EC 3.2.1.4, 3.2.1.91
   H2O + Cellulose <=> cellobiose + Cellulose  (intracellular)
   Genes: MBUR_RS03645
   KEGG R02886

8. 1,4-alpha-D-Glucan glucanohydrolase, EC 3.2.1.1
   starch <=> starch + H2O  (intracellular)
   Genes: MBUR_RS02210 or MBUR_RS02215
   KEGG R02108, R06209